Glutamate metabolism in Cloacibacterium normanense DSM 15886
Subsystem of EMBL GEMs Cloacibacterium normanense DSM 15886, a genome-scale metabolic model of Cloacibacterium normanense DSM 15886. It holds 6 reactions and 6 genes.
The model file names no subsystems; reactions are grouped by the subsystem or pathway that their identifiers have in BiGG, VMH, KEGG or MetaCyc, so a group may be only a fragment of its pathway.

reaction | equation | compartment | EC | gene rule | PMID
GLUNpp: Glutaminase | L-Glutamine + H2O -> L-Glutamate + Ammonium | periplasm | 6.3.5.5 | EB819_RS02190 | -
GLNS: Glutamine synthetase | ATP + L-Glutamate + Ammonium -> ADP + L-Glutamine + H+ + Phosphate | cytosol | 6.3.1.2 | EB819_RS10920 | -
GLUN: Glutaminase | L-Glutamine + H2O -> L-Glutamate + Ammonium | cytosol | 6.3.5.5 | EB819_RS10575 | -
GLUDxi: Glutamate dehydrogenase  NAD | L-Glutamate + H2O + NAD+ -> 2-Oxoglutarate + H+ + NADH + Ammonium | cytosol | 1.4.1.4 | gdhA | -
GLUDy: Glutamate dehydrogenase (NADP) | L-Glutamate + H2O + NADP+ <-> 2-Oxoglutarate + H+ + NADPH + Ammonium | cytosol | 1.4.1.4 | gdhA | -
GLUSy: Glutamate synthase (NADPH) | 2-Oxoglutarate + L-Glutamine + H+ + NADPH -> 2 L-Glutamate + NADP+ | cytosol | 1.4.1.13 | gltD and gltB | -